A KEGG organism pathway
Organism: Nostoc sp. NIES-3756 (Prokaryotes > Bacteria > Cyanobacteriota > Nostoc)
The steps and any description are KEGG's general ones. This genome's genes are matched to them by orthology.

Reaction sequence 1
Step 1: Acetyl-[acyl-carrier protein] + Malonyl-[acyl-carrier protein] => Acetoacetyl-[acp]. Acetyl-[acyl-carrier protein] + Malonyl-[acyl-carrier protein] <=> Acetoacetyl-[acp] + CO2 + Acyl-carrier protein (R04355, EC 2.3.1.179). Catalysed by 3-oxoacyl-[acyl-carrier-protein] synthase II: NOS3756_11960, NOS3756_15320.
Step 2: Acetoacetyl-[acp] => (3R)-3-Hydroxybutanoyl-[acyl-carrier protein]. (3R)-3-Hydroxybutanoyl-[acyl-carrier protein] + NADP+ <=> Acetoacetyl-[acp] + NADPH + H+ (R04533, EC 1.1.1.100). Catalysed by 3-oxoacyl-[acyl-carrier protein] reductase: NOS3756_01030, fabG (NOS3756_54970).
Step 3: (3R)-3-Hydroxybutanoyl-[acyl-carrier protein] => But-2-enoyl-[acyl-carrier protein]. (3R)-3-Hydroxybutanoyl-[acyl-carrier protein] <=> But-2-enoyl-[acyl-carrier protein] + H2O (R04428, EC 4.2.1.59). Catalysed by 3-hydroxyacyl-[acyl-carrier-protein] dehydratase: fabZ (NOS3756_45740).
Step 4: But-2-enoyl-[acyl-carrier protein] => Butyryl-[acp]. Butyryl-[acp] + NAD+ <=> But-2-enoyl-[acyl-carrier protein] + NADH + H+ (R04429, EC 1.3.1.9). Catalysed by enoyl-[acyl-carrier protein] reductase I: NOS3756_03420. Alternatively: Butyryl-[acp] + NADP+ <=> But-2-enoyl-[acyl-carrier protein] + NADPH + H+ (R04430, EC 1.3.1.10, 1.3.1.104). Catalysed by enoyl-[acyl-carrier protein] reductase I: NOS3756_03420; enoyl-[acyl-carrier protein] reductase III: NOS3756_03710.
Step 5: Butyryl-[acp] + Malonyl-[acyl-carrier protein] => 3-Oxohexanoyl-[acp]. Butyryl-[acp] + Malonyl-[acyl-carrier protein] <=> 3-Oxohexanoyl-[acp] + CO2 + Acyl-carrier protein (R04952, EC 2.3.1.179). Catalysed by 3-oxoacyl-[acyl-carrier-protein] synthase II: NOS3756_11960, NOS3756_15320.
Step 6: 3-Oxohexanoyl-[acp] => (3R)-3-Hydroxyhexanoyl-[acyl-carrier protein]. (3R)-3-Hydroxyhexanoyl-[acyl-carrier protein] + NADP+ <=> 3-Oxohexanoyl-[acp] + NADPH + H+ (R04953, EC 1.1.1.100). Catalysed by 3-oxoacyl-[acyl-carrier protein] reductase: NOS3756_01030, fabG.
Step 7: (3R)-3-Hydroxyhexanoyl-[acyl-carrier protein] => trans-Hex-2-enoyl-[acp]. (3R)-3-Hydroxyhexanoyl-[acyl-carrier protein] <=> trans-Hex-2-enoyl-[acp] + H2O (R04954, EC 4.2.1.59). Catalysed by 3-hydroxyacyl-[acyl-carrier-protein] dehydratase: fabZ.
Step 8: trans-Hex-2-enoyl-[acp] => Hexanoyl-[acp]. Hexanoyl-[acp] + NAD+ <=> trans-Hex-2-enoyl-[acp] + NADH + H+ (R04955, EC 1.3.1.9). Catalysed by enoyl-[acyl-carrier protein] reductase I: NOS3756_03420. Alternatively: Hexanoyl-[acp] + NADP+ <=> trans-Hex-2-enoyl-[acp] + NADPH + H+ (R04956, EC 1.3.1.10, 1.3.1.104). Catalysed by enoyl-[acyl-carrier protein] reductase I: NOS3756_03420; enoyl-[acyl-carrier protein] reductase III: NOS3756_03710.
Step 9: Hexanoyl-[acp] + Malonyl-[acyl-carrier protein] => 3-Oxooctanoyl-[acp]. Hexanoyl-[acp] + Malonyl-[acyl-carrier protein] <=> 3-Oxooctanoyl-[acp] + CO2 + Acyl-carrier protein (R04957, EC 2.3.1.179). Catalysed by 3-oxoacyl-[acyl-carrier-protein] synthase II: NOS3756_11960, NOS3756_15320.
Step 10: 3-Oxooctanoyl-[acp] => (3R)-3-Hydroxyoctanoyl-[acyl-carrier protein]. (3R)-3-Hydroxyoctanoyl-[acyl-carrier protein] + NADP+ <=> 3-Oxooctanoyl-[acp] + NADPH + H+ (R04536, EC 1.1.1.100). Catalysed by 3-oxoacyl-[acyl-carrier protein] reductase: NOS3756_01030, fabG.
Step 11: (3R)-3-Hydroxyoctanoyl-[acyl-carrier protein] => trans-Oct-2-enoyl-[acp]. (3R)-3-Hydroxyoctanoyl-[acyl-carrier protein] <=> trans-Oct-2-enoyl-[acp] + H2O (R04537, EC 4.2.1.59). Catalysed by 3-hydroxyacyl-[acyl-carrier-protein] dehydratase: fabZ.
Step 12: trans-Oct-2-enoyl-[acp] => Octanoyl-[acp]. Octanoyl-[acp] + NAD+ <=> trans-Oct-2-enoyl-[acp] + NADH + H+ (R04958, EC 1.3.1.9). Catalysed by enoyl-[acyl-carrier protein] reductase I: NOS3756_03420. Alternatively: Octanoyl-[acp] + NADP+ <=> trans-Oct-2-enoyl-[acp] + NADPH + H+ (R04959, EC 1.3.1.10, 1.3.1.104). Catalysed by enoyl-[acyl-carrier protein] reductase I: NOS3756_03420; enoyl-[acyl-carrier protein] reductase III: NOS3756_03710.
Step 13: Octanoyl-[acp] + Malonyl-[acyl-carrier protein] => 3-Oxodecanoyl-[acp]. Octanoyl-[acp] + Malonyl-[acyl-carrier protein] <=> 3-Oxodecanoyl-[acp] + CO2 + Acyl-carrier protein (R04960, EC 2.3.1.179). Catalysed by 3-oxoacyl-[acyl-carrier-protein] synthase II: NOS3756_11960, NOS3756_15320.
Step 14: 3-Oxodecanoyl-[acp] => (3R)-3-Hydroxydecanoyl-[acyl-carrier protein]. (3R)-3-Hydroxydecanoyl-[acyl-carrier protein] + NADP+ <=> 3-Oxodecanoyl-[acp] + NADPH (R04534, EC 1.1.1.100). Catalysed by 3-oxoacyl-[acyl-carrier protein] reductase: NOS3756_01030, fabG.
Step 15: (3R)-3-Hydroxydecanoyl-[acyl-carrier protein] => trans-Dec-2-enoyl-[acp]. (3R)-3-Hydroxydecanoyl-[acyl-carrier protein] <=> trans-Dec-2-enoyl-[acp] + H2O (R04535, EC 4.2.1.59). Catalysed by 3-hydroxyacyl-[acyl-carrier-protein] dehydratase: fabZ.
Step 16: trans-Dec-2-enoyl-[acp] => Decanoyl-[acp]. Decanoyl-[acp] + NAD+ <=> trans-Dec-2-enoyl-[acp] + NADH + H+ (R04961, EC 1.3.1.9). Catalysed by enoyl-[acyl-carrier protein] reductase I: NOS3756_03420. Alternatively: Decanoyl-[acp] + NADP+ <=> trans-Dec-2-enoyl-[acp] + NADPH + H+ (R04962, EC 1.3.1.10, 1.3.1.104). Catalysed by enoyl-[acyl-carrier protein] reductase I: NOS3756_03420; enoyl-[acyl-carrier protein] reductase III: NOS3756_03710.
Step 17: Decanoyl-[acp] + Malonyl-[acyl-carrier protein] => 3-Oxododecanoyl-[acp]. Decanoyl-[acp] + Malonyl-[acyl-carrier protein] <=> 3-Oxododecanoyl-[acp] + CO2 + Acyl-carrier protein (R04963, EC 2.3.1.179). Catalysed by 3-oxoacyl-[acyl-carrier-protein] synthase II: NOS3756_11960, NOS3756_15320.
Step 18: 3-Oxododecanoyl-[acp] => (3R)-3-Hydroxydodecanoyl-[acyl-carrier protein]. (3R)-3-Hydroxydodecanoyl-[acyl-carrier protein] + NADP+ <=> 3-Oxododecanoyl-[acp] + NADPH + H+ (R04964, EC 1.1.1.100). Catalysed by 3-oxoacyl-[acyl-carrier protein] reductase: NOS3756_01030, fabG.
Step 19: (3R)-3-Hydroxydodecanoyl-[acyl-carrier protein] => trans-Dodec-2-enoyl-[acp]. (3R)-3-Hydroxydodecanoyl-[acyl-carrier protein] <=> trans-Dodec-2-enoyl-[acp] + H2O (R04965, EC 4.2.1.59). Catalysed by 3-hydroxyacyl-[acyl-carrier-protein] dehydratase: fabZ.
Step 20: trans-Dodec-2-enoyl-[acp] => Dodecanoyl-[acyl-carrier protein]. Dodecanoyl-[acyl-carrier protein] + NAD+ <=> trans-Dodec-2-enoyl-[acp] + NADH + H+ (R04724, EC 1.3.1.9). Catalysed by enoyl-[acyl-carrier protein] reductase I: NOS3756_03420. Alternatively: Dodecanoyl-[acyl-carrier protein] + NADP+ <=> trans-Dodec-2-enoyl-[acp] + NADPH + H+ (R04725, EC 1.3.1.10, 1.3.1.104). Catalysed by enoyl-[acyl-carrier protein] reductase I: NOS3756_03420; enoyl-[acyl-carrier protein] reductase III: NOS3756_03710.
Step 21: Dodecanoyl-[acyl-carrier protein] + Malonyl-[acyl-carrier protein] => 3-Oxotetradecanoyl-[acp]. Dodecanoyl-[acyl-carrier protein] + Malonyl-[acyl-carrier protein] <=> 3-Oxotetradecanoyl-[acp] + CO2 + Acyl-carrier protein (R04726, EC 2.3.1.179). Catalysed by 3-oxoacyl-[acyl-carrier-protein] synthase II: NOS3756_11960, NOS3756_15320.
Step 22: 3-Oxotetradecanoyl-[acp] => (3R)-3-Hydroxytetradecanoyl-[acyl-carrier protein]. (3R)-3-Hydroxytetradecanoyl-[acyl-carrier protein] + NADP+ <=> 3-Oxotetradecanoyl-[acp] + NADPH + H+ (R04566, EC 1.1.1.100). Catalysed by 3-oxoacyl-[acyl-carrier protein] reductase: NOS3756_01030, fabG.
Step 23: (3R)-3-Hydroxytetradecanoyl-[acyl-carrier protein] => trans-Tetradec-2-enoyl-[acp]. (3R)-3-Hydroxytetradecanoyl-[acyl-carrier protein] <=> trans-Tetradec-2-enoyl-[acp] + H2O (R04568, EC 4.2.1.59). Catalysed by 3-hydroxyacyl-[acyl-carrier-protein] dehydratase: fabZ.
Step 24: trans-Tetradec-2-enoyl-[acp] => Tetradecanoyl-[acp]. Tetradecanoyl-[acp] + NAD+ <=> trans-Tetradec-2-enoyl-[acp] + NADH + H+ (R04966, EC 1.3.1.9). Catalysed by enoyl-[acyl-carrier protein] reductase I: NOS3756_03420. Alternatively: Tetradecanoyl-[acp] + NADP+ <=> trans-Tetradec-2-enoyl-[acp] + NADPH + H+ (R04967, EC 1.3.1.10, 1.3.1.104). Catalysed by enoyl-[acyl-carrier protein] reductase I: NOS3756_03420; enoyl-[acyl-carrier protein] reductase III: NOS3756_03710.
Step 25: Tetradecanoyl-[acp] + Malonyl-[acyl-carrier protein] => 3-Oxohexadecanoyl-[acp]. Tetradecanoyl-[acp] + Malonyl-[acyl-carrier protein] <=> 3-Oxohexadecanoyl-[acp] + CO2 + Acyl-carrier protein (R04968, EC 2.3.1.179). Catalysed by 3-oxoacyl-[acyl-carrier-protein] synthase II: NOS3756_11960, NOS3756_15320.
Step 26: 3-Oxohexadecanoyl-[acp] => (3R)-3-Hydroxypalmitoyl-[acyl-carrier protein]. (3R)-3-Hydroxypalmitoyl-[acyl-carrier protein] + NADP+ <=> 3-Oxohexadecanoyl-[acp] + NADPH + H+ (R04543, EC 1.1.1.100). Catalysed by 3-oxoacyl-[acyl-carrier protein] reductase: NOS3756_01030, fabG.
Step 27: (3R)-3-Hydroxypalmitoyl-[acyl-carrier protein] => trans-Hexadec-2-enoyl-[acp]. (3R)-3-Hydroxypalmitoyl-[acyl-carrier protein] <=> trans-Hexadec-2-enoyl-[acp] + H2O (R04544, EC 4.2.1.59). Catalysed by 3-hydroxyacyl-[acyl-carrier-protein] dehydratase: fabZ.
Step 28: trans-Hexadec-2-enoyl-[acp] => Hexadecanoyl-[acp]. Hexadecanoyl-[acp] + NAD+ <=> trans-Hexadec-2-enoyl-[acp] + NADH + H+ (R04969, EC 1.3.1.9). Catalysed by enoyl-[acyl-carrier protein] reductase I: NOS3756_03420. Alternatively: Hexadecanoyl-[acp] + NADP+ <=> trans-Hexadec-2-enoyl-[acp] + NADPH + H+ (R04970, EC 1.3.1.10, 1.3.1.104). Catalysed by enoyl-[acyl-carrier protein] reductase I: NOS3756_03420; enoyl-[acyl-carrier protein] reductase III: NOS3756_03710.

Reaction sequence 2 (genes listed for only part of it)
Step 1: Acetyl-CoA => Malonyl-CoA. ATP + Acetyl-CoA + HCO3- <=> ADP + Orthophosphate + Malonyl-CoA (R00742, EC 6.4.1.2). Catalysed by acetyl-CoA carboxylase, biotin carboxylase subunit: accC (NOS3756_51910); acetyl-CoA carboxylase carboxyl transferase subunit alpha: accA (NOS3756_54740); acetyl-CoA carboxylase carboxyl transferase subunit beta: NOS3756_25680; acetyl-CoA carboxylase biotin carboxyl carrier protein: NOS3756_28650.
Step 2: Malonyl-CoA => Malonyl-[acyl-carrier protein]. Malonyl-CoA + Acyl-carrier protein <=> CoA + Malonyl-[acyl-carrier protein] (R01626, EC 2.3.1.39). Catalysed by [acyl-carrier-protein] S-malonyltransferase: NOS3756_18550.
Step 3: From the substrate of step 1: Acetyl-CoA => Acetyl-[acyl-carrier protein]. Reaction R01624. No gene is listed for this step.
Step 4: Acetyl-[acyl-carrier protein] + Malonyl-[acyl-carrier protein] => Acetoacetyl-[acp]. Reaction R04355 (NOS3756_11960, NOS3756_15320), as in step 1 of reaction sequence 1.
* Alternative to steps 3-4: Acetyl-CoA + Malonyl-[acyl-carrier protein] => Acetoacetyl-[acp]. Acetyl-CoA + Malonyl-[acyl-carrier protein] <=> Acetoacetyl-[acp] + CoA + CO2 (R10707, EC 2.3.1.180). Catalysed by 3-oxoacyl-[acyl-carrier-protein] synthase III: NOS3756_18540.

Further reactions
* Hexadecanoic acid => Palmitoyl-CoA. ATP + Hexadecanoic acid + CoA <=> AMP + Palmitoyl-CoA + Diphosphate (R01280, EC 6.2.1.3). Catalysed by long-chain-fatty-acid---CoA ligase: NOS3756_03090, NOS3756_24780.
* Hexadecanoyl-[acp] => 3-Oxostearoyl-[acp]. Hexadecanoyl-[acp] + Malonyl-[acyl-carrier protein] <=> 3-Oxostearoyl-[acp] + Acyl-carrier protein + CO2 (R07762, EC 2.3.1.179). Catalysed by 3-oxoacyl-[acyl-carrier-protein] synthase II: NOS3756_11960, NOS3756_15320.
* 3-Oxostearoyl-[acp] => (3R)-3-Hydroxyoctadecanoyl-[acyl-carrier protein]. 3-Oxostearoyl-[acp] + NADPH + H+ <=> (3R)-3-Hydroxyoctadecanoyl-[acyl-carrier protein] + NADP+ (R07763, EC 1.1.1.100). Catalysed by 3-oxoacyl-[acyl-carrier protein] reductase: NOS3756_01030, fabG.
* (3R)-3-Hydroxyoctadecanoyl-[acyl-carrier protein] => (2E)-Octadecenoyl-[acp]. (3R)-3-Hydroxyoctadecanoyl-[acyl-carrier protein] <=> (2E)-Octadecenoyl-[acp] + H2O (R07764, EC 2.3.1.-, 4.2.1.-). Catalysed by 3-hydroxyacyl-[acyl-carrier-protein] dehydratase: fabZ.
* (2E)-Octadecenoyl-[acp] => Octadecanoyl-[acyl-carrier protein]. (2E)-Octadecenoyl-[acp] + NADH + H+ <=> Octadecanoyl-[acyl-carrier protein] + NAD+ (R07765, EC 1.3.1.9). Catalysed by enoyl-[acyl-carrier protein] reductase I: NOS3756_03420.

Name of this pathway: Fatty acid metabolism - Nostoc sp. NIES-3756
KEGG pathway non01212
Class: Pathway map

Modules complete in this genome
* beta-Oxidation, acyl-CoA synthesis (M00086)
* Fatty acid biosynthesis, initiation (M00082)
* Fatty acid biosynthesis, elongation (M00083)
